blankName (QuantitativeBiology/ai-hackathon-humangem): Androgen metabolism
Organism: Homo sapiens
36 reactions and 23 genes.

- H+ + NADPH + O2 + pregnenolone → 17alpha-hydroxypregnenolone + H2O + NADP+ in the endoplasmic reticulum. MAR01945 (EC 1.14.99.9), encoded by CYP17A1.
- 17alpha-hydroxypregnenolone + NADPH + O2 ⇌ acetate + dehydroepiandrosterone + H2O + NADP+ in the endoplasmic reticulum. MAR01960 (EC 1.14.99.-), encoded by CYP17A1 or BCO2. PMID 7578007, 10049998, 7578007, 10049998.
- dehydroepiandrosterone + NAD+ → 5-androstene-3,17-dione + H+ + NADH in the endoplasmic reticulum. dehydroepiandrosterone:NAD+ oxidoreductase (EC 1.1.1.145), encoded by HSD3B1 or HSD3B2.
- 5-androstene-3,17-dione + H+ + NAD+ → 4-androstene-3,17-dione + NADH in the endoplasmic reticulum. MAR01971 (EC 5.3.3.1), encoded by HSD3B1 or HSD3B2. PMID 2243100, 9536209.
- 4-androstene-3,17-dione + H+ + NADPH → NADP+ + testosterone in the endoplasmic reticulum. testosterone:NADP+ 17-oxidoreductase (EC 1.1.1.62, 1.1.1.64), encoded by HSD17B6 or HSD17B2 or HSD17B1 or HSD17B3 or HSD17B7 or HSD17B12 or AKR1C3 or HSD17B11 or HSD17B8. PMID 10049998.
- H+ + NADPH + testosterone → 5-alpha-dihydrotestosterone + NADP+ in the endoplasmic reticulum. dihydrotestosterone:NADP+ delta4-oxidoreductase (EC 1.3.1.22), encoded by SRD5A3 or SRD5A1 or SRD5A2. PMID 2339109, 1944596, 9208814, 17986282, 9536209.
- 5-alpha-dihydrotestosterone + NADH ⇌ androstenediol + H+ + NAD+ in the endoplasmic reticulum. MAR02024 (EC 1.1.1.145), encoded by HSD3B1 or HSD3B2. PMID 11134149, 10487690.
- 5-alpha-dihydrotestosterone + H+ + sulfate ⇌ H2O + 5alpha-dihydrotestosterone-sulfate in the endoplasmic reticulum. Steryl-Sulfatase (EC 3.1.6.2), encoded by STS. PMID 11886493.
- 4-androstene-3,17-dione + H+ + NADPH ⇌ 5alpha-androstane-3,17-dione + NADP+ in the endoplasmic reticulum. 5alpha-androstane-3,17-dione:NADP+ delta4-oxidoreductase (EC 1.3.1.22), encoded by SRD5A3 or SRD5A1 or SRD5A2.
- 5alpha-androstane-3,17-dione + H+ + NADH → androsterone + NAD+ in the endoplasmic reticulum. Androsterone:NAD+ oxidoreductase (EC 1.1.1.209, 1.1.1.213, 1.1.1.50), encoded by AKR1C2 or AKR1C1 or AKR1C3 or AKR1C4.
- androsterone + H+ + sulfate ⇌ H2O + androsterone sulfate in the endoplasmic reticulum. Steryl-Sulfatase (EC 3.1.6.2), encoded by STS. PMID 2969800.
- 5alpha-androstane-3,17-dione + H+ + NADPH → androsterone + NADP+ in the endoplasmic reticulum. Androsterone:NADP+ oxidoreductase (EC 1.1.1.209, 1.1.1.213, 1.1.1.50), encoded by AKR1C2 or AKR1C1 or AKR1C3 or AKR1C4.
- androsterone sulfate + H2O ⇌ androsterone + H+ + sulfate in the cytosol. MAR02020 (EC 3.1.6.2), encoded by STS. PMID 2969800.
- 5-alpha-dihydrotestosterone + H+ + sulfate ⇌ 5alpha-dihydrotestosterone-sulfate + H2O in the cytosol. MAR02025 (EC 3.1.6.2), encoded by STS. PMID 11886493.
- H+ + NAD+ + androstenediol ⇌ NADH + 5-alpha-dihydrotestosterone in the mitochondria. 3Beta-Hydroxy-Delta5-Steroid Dehydrogenase (EC 1.1.1.145), encoded by HSD3B1 or HSD3B2. PMID 10487690, 11134149.
- H+ + sulfate + 5-alpha-dihydrotestosterone ⇌ H2O + 5alpha-dihydrotestosterone-sulfate in the lysosome. Steryl-Sulfatase (EC 3.1.6.2), encoded by STS. PMID 11886493.
- H+ + sulfate + androsterone ⇌ H2O + androsterone sulfate in the lysosome. Steryl-Sulfatase (EC 3.1.6.2), encoded by STS. PMID 2969800.
- H+ + NADPH + O2 + pregnenolone → 17alpha-hydroxypregnenolone + H2O + NADP+ in the cytosol. MAR01944 (EC 1.14.99.9), encoded by CYP17A1. PMID 10406467.
- 17alpha-hydroxypregnenolone + 2 H+ + 2 NADPH + O2 → acetaldehyde + dehydroepiandrosterone + 2 H2O + 2 NADP+ in the cytosol. MAR01958 (EC 4.1.2.30), encoded by CYP17A1. PMID 10406467, 9536209.
- dehydroepiandrosterone + NAD+ → 5-androstene-3,17-dione + H+ + NADH in the cytosol. dehydroepiandrosterone:NAD+ oxidoreductase (EC 1.1.1.145), encoded by HSD3B1 or HSD3B2.
- 5-androstene-3,17-dione + H+ + NAD+ → 4-androstene-3,17-dione + NADH in the cytosol. MAR01970 (EC 5.3.3.1), encoded by HSD3B1 or HSD3B2. PMID 2243100, 9536209.
- 4-androstene-3,17-dione + H+ + NADPH → NADP+ + testosterone in the cytosol. testosterone:NADP+ 17-oxidoreductase (EC 1.1.1.62, 1.1.1.64), encoded by HSD17B6 or HSD17B2 or HSD17B1 or HSD17B3 or HSD17B7 or HSD17B12 or AKR1C3 or HSD17B11 or HSD17B8. PMID 2197970, 8547185, 8075637, 9536209, 10049998.
- H+ + NADPH + testosterone → 5-alpha-dihydrotestosterone + NADP+ in the cytosol. dihydrotestosterone:NADP+ delta4-oxidoreductase (EC 1.3.1.22), encoded by SRD5A3 or SRD5A1 or SRD5A2. PMID 2339109, 1944596, 9208814, 17986282, 9536209.
- 5-alpha-dihydrotestosterone + H+ + NADPH ⇌ 5alpha-androstane-3alpha,17beta-diol + NADP+ in the cytosol. 3beta-Hydroxysteroid:NADP+ oxidoreductase (EC 1.1.1.50), encoded by AKR1C4. PMID 11134149, 10487690.
- 5-alpha-dihydrotestosterone + NADH ⇌ androstenediol + H+ + NAD+ in the cytosol. MAR02022 (EC 1.1.1.145), encoded by HSD3B1 or HSD3B2. PMID 11134149, 10487690.
- 4-androstene-3,17-dione + H+ + NADPH ⇌ 5alpha-androstane-3,17-dione + NADP+ in the cytosol. 5alpha-androstane-3,17-dione:NADP+ delta4-oxidoreductase (EC 1.3.1.3, 1.3.99.6), encoded by AKR1D1.
- 5alpha-androstane-3,17-dione + H+ + NADH → androsterone + NAD+ in the cytosol. Androsterone:NAD+ oxidoreductase (EC 1.1.1.209, 1.1.1.213, 1.1.1.50), encoded by AKR1C2 or AKR1C1 or AKR1C3 or AKR1C4.
- 5alpha-androstane-3,17-dione + H+ + NADPH → androsterone + NADP+ in the cytosol. Androsterone:NADP+ oxidoreductase (EC 1.1.1.209, 1.1.1.213, 1.1.1.50), encoded by AKR1C2 or AKR1C1 or AKR1C3 or AKR1C4.
- dehydroepiandrosterone + PAPS → dehydroepiandrosterone sulfate + H+ + PAP in the cytosol. 3'-phosphoadenylylsulfate:alcohol sulfotransferase (EC 2.8.2.4), encoded by SULT1E1. PMID 7589785, 10049998.
- 17alpha-hydroxypregnenolone + NADPH + O2 → acetate + dehydroepiandrosterone + H2O + NADP+ in the cytosol. MAR01959 (EC 1.14.99.-), encoded by CYP17A1 or BCO2. PMID 7578007, 10049998, 7578007, 10049998.
- 17alpha-hydroxypregnenolone + PAPS → 17alpha-hydroxypregnenolone sulfate + H+ + PAP in the cytosol. MAR01962 (EC 2.8.2.2), encoded by SULT2B1. PMID 1606923, 10049998.
- 17alpha-hydroxypregnenolone sulfate + H2O → 17alpha-hydroxypregnenolone + H+ + sulfate in the cytosol. MAR01963 (EC 3.1.6.2), encoded by STS. PMID 1606923, 10049998.
- 17alpha-hydroxypregnenolone + NAD+ → H+ + NADH + pregn-5-ene-3,20-dione-17-ol in the cytosol. 17alpha-Hydroxypregnenolone:NAD+ 3-oxidoreductase (EC 1.1.1.145), encoded by HSD3B1 or HSD3B2. PMID 2243100, 2770297, 1944309, 12832414.
- pregn-5-ene-3,20-dione-17-ol → 17alpha-hydroxyprogesterone in the cytosol. MAR01983 (EC 5.3.3.1), encoded by HSD3B1 or HSD3B2. PMID 2243100.
- PAPS + pregnenolone → H+ + PAP + pregnenolone sulfate in the cytosol. 3'-phosphoadenylyl-sulfate:pregnenolone sulfotransferase (EC 2.8.2.2), encoded by SULT2B1.
- H2O + pregnenolone sulfate → H+ + pregnenolone + sulfate in the cytosol. Pregnenolone-sulfate sulfohydrolase (EC 3.1.6.2), encoded by STS. PMID 10049998, 1606923.